Transport in an organism or community that the file does not name (part 3 of 110)
Subsystem of modelKMX_EST (edkerk/pcSecYeastSpecies), a genome-scale metabolic model of an organism or community that the file does not name. It holds 21473 reactions and 269 genes.
The model file names no subsystems; reactions are grouped by the subsystem or pathway that their identifiers have in BiGG, VMH, KEGG or MetaCyc, so a group may be only a fragment of its pathway.

247. KLMA_10295_ERNG_NG_OSTC_complex ER N-glycosylation (KLMA_10295_ERNG_NG_sec_OSTC_complex)
   2 Glucose(3)Mannose(9)GlucoseNAc(2)-PP-dolichol [endoplasmic reticulum] + KLMA_10295 [endoplasmic reticulum] → 2 dolichyl phosphate[endoplasmic reticulum] + KLMA_10295_G3M9 [endoplasmic reticulum]

248. KLMA_10295_ERNG_FLI_NG_Cwh41p_complex ER Glycan trimming I (KLMA_10295_ERNG_FLI_NG_sec_Cwh41p_complex)
   2 H2O[endoplasmic reticulum] + KLMA_10295_G3M9 [endoplasmic reticulum] → 2 D-glucose[endoplasmic reticulum] + KLMA_10295_G2M9 [endoplasmic reticulum]

249. KLMA_10295_ERNG_FLII_NG_Rot2p_complex ER Glycan trimming II (KLMA_10295_ERNG_FLII_NG_sec_Rot2p_complex)
   2 H2O[endoplasmic reticulum] + KLMA_10295_G2M9 [endoplasmic reticulum] → 2 D-glucose[endoplasmic reticulum] + KLMA_10295_G1M9 [endoplasmic reticulum]

250. KLMA_10295_ERNG_FLIII_NG_Rot2p_complex ER Glycan trimming III (KLMA_10295_ERNG_FLIII_NG_sec_Rot2p_complex)
   2 H2O[endoplasmic reticulum] + KLMA_10295_G1M9 [endoplasmic reticulum] → 2 D-glucose[endoplasmic reticulum] + KLMA_10295_M9 [endoplasmic reticulum]

251. KLMA_10295_ERNG_FLIV_NG_Mns1p_complex ER demanosylation I (KLMA_10295_ERNG_FLIV_NG_sec_Mns1p_complex)
   2 H2O[endoplasmic reticulum] + KLMA_10295_M9 [endoplasmic reticulum] → 2 D-mannose [endoplasmic reticulum] + KLMA_10295_M8 [endoplasmic reticulum]

252. KLMA_10295_M8_COPII_TransM_ERGL1B_sec_Sec12p_Sar1p_Sec23p_Sec24p_Bet1p_Bos1p_complex Pre budding complex forming for soluble proteins (KLMA_10295_COPII_TransM_ERGL1B_sec_Sec12p_Sar1p_Sec23p_Sec24p_Bet1p_Bos1p_complex)
   H2O[endoplasmic reticulum] + GTP [endoplasmic reticulum] + KLMA_10295_M8 [endoplasmic reticulum] → H+[endoplasmic reticulum] + GDP [endoplasmic reticulum] + phosphate [endoplasmic reticulum] + KLMA_10295_M8_COP_coated [endoplasmic reticulum]

253. KLMA_10295_M8_COPII_common_ERGLA_Sec12p_Sar1p_Sec23p_Sec24p_Erv29p COPII formation (KLMA_10295_COPII_ERGL_sec_Sec13p_Sec31p_Sec16p_Sed4p_Sec5p_Sec17p_complex)
   KLMA_10295_M8_COP_coated [endoplasmic reticulum] → KLMA 10295 M8 COP coated [cytoplasm]

254. KLMA_10295_M8_COPII_common_ERGLA_Ypt1p_Uso1p_bug1p_Bet3p_Bet5p_Trs20p_Trs23p_Trs31p_Trs33p COPII fusion (KLMA_10295_COPII_ERGL_sec_Ypt1p_Uso1p_bug1p_Bet3p_Bet5p_Trs20p_Trs23p_Trs31p_Trs33p_complex)
   H2O [cytoplasm] + GTP [cytoplasm] + KLMA 10295 M8 COP coated [cytoplasm] → H+ [cytoplasm] + phosphate [cytoplasm] + GDP [cytoplasm] + KLMA 10295 M8[Golgi] [Golgi]

255. KLMA 10295 M9 ERAD misfold sec Kar2p complex (KLMA_10295_misfold_ERAD_sec_Kar2p_complex)
   12 H2O[endoplasmic reticulum] + 12 ATP [endoplasmic reticulum] + KLMA_10295_M9 [endoplasmic reticulum] → 12 H+[endoplasmic reticulum] + 12 phosphate [endoplasmic reticulum] + 12 ADP [endoplasmic reticulum] + KLMA_10295_M9_misf [endoplasmic reticulum]

256. KLMA_10298_OG_M1_ERNG_NG_OSTC_complex ER N-glycosylation (KLMA_10298_ERNG_NG_sec_OSTC_complex)
   Glucose(3)Mannose(9)GlucoseNAc(2)-PP-dolichol [endoplasmic reticulum] + KLMA_10298_OG_M1 [endoplasmic reticulum] → dolichyl phosphate[endoplasmic reticulum] + KLMA_10298_OG_M1_G3M9 [endoplasmic reticulum]

257. KLMA_10298_OG_M1_ERNG_FLI_NG_Cwh41p_complex ER Glycan trimming I (KLMA_10298_ERNG_FLI_NG_sec_Cwh41p_complex)
   H2O[endoplasmic reticulum] + KLMA_10298_OG_M1_G3M9 [endoplasmic reticulum] → D-glucose[endoplasmic reticulum] + KLMA_10298_OG_M1_G2M9 [endoplasmic reticulum]

258. KLMA_10298_OG_M1_ERNG_FLII_NG_Rot2p_complex ER Glycan trimming II (KLMA_10298_ERNG_FLII_NG_sec_Rot2p_complex)
   H2O[endoplasmic reticulum] + KLMA_10298_OG_M1_G2M9 [endoplasmic reticulum] → D-glucose[endoplasmic reticulum] + KLMA_10298_OG_M1_G1M9 [endoplasmic reticulum]

259. KLMA_10298_OG_M1_ERNG_FLIII_NG_Rot2p_complex ER Glycan trimming III (KLMA_10298_ERNG_FLIII_NG_sec_Rot2p_complex)
   H2O[endoplasmic reticulum] + KLMA_10298_OG_M1_G1M9 [endoplasmic reticulum] → D-glucose[endoplasmic reticulum] + KLMA_10298_OG_M1_M9 [endoplasmic reticulum]

260. KLMA_10298_OG_M1_ERNG_FLIV_NG_Mns1p_complex ER demanosylation I (KLMA_10298_ERNG_FLIV_NG_sec_Mns1p_complex)
   H2O[endoplasmic reticulum] + KLMA_10298_OG_M1_M9 [endoplasmic reticulum] → D-mannose [endoplasmic reticulum] + KLMA_10298_OG_M1_M8 [endoplasmic reticulum]

261. KLMA_10298_OG_M1_M8_COPII_TransM_ERGL1B_sec_Sec12p_Sar1p_Sec23p_Sec24p_Bet1p_Bos1p_complex Pre budding complex forming for soluble proteins (KLMA_10298_COPII_TransM_ERGL1B_sec_Sec12p_Sar1p_Sec23p_Sec24p_Bet1p_Bos1p_complex)
   H2O[endoplasmic reticulum] + GTP [endoplasmic reticulum] + KLMA_10298_OG_M1_M8 [endoplasmic reticulum] → H+[endoplasmic reticulum] + GDP [endoplasmic reticulum] + phosphate [endoplasmic reticulum] + KLMA_10298_OG_M1_M8_COP_coated [endoplasmic reticulum]

262. KLMA_10298_OG_M1_M8_COPII_common_ERGLA_Sec12p_Sar1p_Sec23p_Sec24p_Erv29p COPII formation (KLMA_10298_COPII_ERGL_sec_Sec13p_Sec31p_Sec16p_Sed4p_Sec5p_Sec17p_complex)
   KLMA_10298_OG_M1_M8_COP_coated [endoplasmic reticulum] → KLMA 10298 OG M1 M8 COP coated [cytoplasm]

263. KLMA_10298_OG_M1_M8_COPII_common_ERGLA_Ypt1p_Uso1p_bug1p_Bet3p_Bet5p_Trs20p_Trs23p_Trs31p_Trs33p COPII fusion (KLMA_10298_COPII_ERGL_sec_Ypt1p_Uso1p_bug1p_Bet3p_Bet5p_Trs20p_Trs23p_Trs31p_Trs33p_complex)
   H2O [cytoplasm] + GTP [cytoplasm] + KLMA 10298 OG M1 M8 COP coated [cytoplasm] → H+ [cytoplasm] + phosphate [cytoplasm] + GDP [cytoplasm] + KLMA 10298 OG M1 M8[Golgi] [Golgi]

264. KLMA 10298 OG M1 M9 ERAD misfold sec Kar2p complex (KLMA_10298_misfold_ERAD_sec_Kar2p_complex)
   13 H2O[endoplasmic reticulum] + 13 ATP [endoplasmic reticulum] + KLMA_10298_OG_M1_M9 [endoplasmic reticulum] → 13 H+[endoplasmic reticulum] + 13 phosphate [endoplasmic reticulum] + 13 ADP [endoplasmic reticulum] + KLMA_10298_OG_M1_M9_misf [endoplasmic reticulum]

265. KLMA_10311_OG_M1_ERNG_NG_OSTC_complex ER N-glycosylation (KLMA_10311_ERNG_NG_sec_OSTC_complex)
   Glucose(3)Mannose(9)GlucoseNAc(2)-PP-dolichol [endoplasmic reticulum] + KLMA_10311_OG_M1 [endoplasmic reticulum] → dolichyl phosphate[endoplasmic reticulum] + KLMA_10311_OG_M1_G3M9 [endoplasmic reticulum]

266. KLMA_10311_OG_M1_ERNG_FLI_NG_Cwh41p_complex ER Glycan trimming I (KLMA_10311_ERNG_FLI_NG_sec_Cwh41p_complex)
   H2O[endoplasmic reticulum] + KLMA_10311_OG_M1_G3M9 [endoplasmic reticulum] → D-glucose[endoplasmic reticulum] + KLMA_10311_OG_M1_G2M9 [endoplasmic reticulum]

267. KLMA_10311_OG_M1_ERNG_FLII_NG_Rot2p_complex ER Glycan trimming II (KLMA_10311_ERNG_FLII_NG_sec_Rot2p_complex)
   H2O[endoplasmic reticulum] + KLMA_10311_OG_M1_G2M9 [endoplasmic reticulum] → D-glucose[endoplasmic reticulum] + KLMA_10311_OG_M1_G1M9 [endoplasmic reticulum]

268. KLMA_10311_OG_M1_ERNG_FLIII_NG_Rot2p_complex ER Glycan trimming III (KLMA_10311_ERNG_FLIII_NG_sec_Rot2p_complex)
   H2O[endoplasmic reticulum] + KLMA_10311_OG_M1_G1M9 [endoplasmic reticulum] → D-glucose[endoplasmic reticulum] + KLMA_10311_OG_M1_M9 [endoplasmic reticulum]

269. KLMA_10311_OG_M1_ERNG_FLIV_NG_Mns1p_complex ER demanosylation I (KLMA_10311_ERNG_FLIV_NG_sec_Mns1p_complex)
   H2O[endoplasmic reticulum] + KLMA_10311_OG_M1_M9 [endoplasmic reticulum] → D-mannose [endoplasmic reticulum] + KLMA_10311_OG_M1_M8 [endoplasmic reticulum]

270. KLMA_10311_OG_M1_M8_COPII_TransM_ERGL1B_sec_Sec12p_Sar1p_Sec23p_Sec24p_Bet1p_Bos1p_complex Pre budding complex forming for soluble proteins (KLMA_10311_COPII_TransM_ERGL1B_sec_Sec12p_Sar1p_Sec23p_Sec24p_Bet1p_Bos1p_complex)
   H2O[endoplasmic reticulum] + GTP [endoplasmic reticulum] + KLMA_10311_OG_M1_M8 [endoplasmic reticulum] → H+[endoplasmic reticulum] + GDP [endoplasmic reticulum] + phosphate [endoplasmic reticulum] + KLMA_10311_OG_M1_M8_COP_coated [endoplasmic reticulum]

271. KLMA_10311_OG_M1_M8_COPII_common_ERGLA_Sec12p_Sar1p_Sec23p_Sec24p_Erv29p COPII formation (KLMA_10311_COPII_ERGL_sec_Sec13p_Sec31p_Sec16p_Sed4p_Sec5p_Sec17p_complex)
   KLMA_10311_OG_M1_M8_COP_coated [endoplasmic reticulum] → KLMA 10311 OG M1 M8 COP coated [cytoplasm]

272. KLMA_10311_OG_M1_M8_COPII_common_ERGLA_Ypt1p_Uso1p_bug1p_Bet3p_Bet5p_Trs20p_Trs23p_Trs31p_Trs33p COPII fusion (KLMA_10311_COPII_ERGL_sec_Ypt1p_Uso1p_bug1p_Bet3p_Bet5p_Trs20p_Trs23p_Trs31p_Trs33p_complex)
   H2O [cytoplasm] + GTP [cytoplasm] + KLMA 10311 OG M1 M8 COP coated [cytoplasm] → H+ [cytoplasm] + phosphate [cytoplasm] + GDP [cytoplasm] + KLMA 10311 OG M1 M8[Golgi] [Golgi]

273. KLMA 10311 OG M1 M9 ERAD misfold sec Kar2p complex (KLMA_10311_misfold_ERAD_sec_Kar2p_complex)
   13 H2O[endoplasmic reticulum] + 13 ATP [endoplasmic reticulum] + KLMA_10311_OG_M1_M9 [endoplasmic reticulum] → 13 H+[endoplasmic reticulum] + 13 phosphate [endoplasmic reticulum] + 13 ADP [endoplasmic reticulum] + KLMA_10311_OG_M1_M9_misf [endoplasmic reticulum]

274. KLMA_10350_ERNG_NG_OSTC_complex ER N-glycosylation (KLMA_10350_ERNG_NG_sec_OSTC_complex)
   3 Glucose(3)Mannose(9)GlucoseNAc(2)-PP-dolichol [endoplasmic reticulum] + KLMA_10350 [endoplasmic reticulum] → 3 dolichyl phosphate[endoplasmic reticulum] + KLMA_10350_G3M9 [endoplasmic reticulum]

275. KLMA_10350_ERNG_FLI_NG_Cwh41p_complex ER Glycan trimming I (KLMA_10350_ERNG_FLI_NG_sec_Cwh41p_complex)
   3 H2O[endoplasmic reticulum] + KLMA_10350_G3M9 [endoplasmic reticulum] → 3 D-glucose[endoplasmic reticulum] + KLMA_10350_G2M9 [endoplasmic reticulum]

276. KLMA_10350_ERNG_FLII_NG_Rot2p_complex ER Glycan trimming II (KLMA_10350_ERNG_FLII_NG_sec_Rot2p_complex)
   3 H2O[endoplasmic reticulum] + KLMA_10350_G2M9 [endoplasmic reticulum] → 3 D-glucose[endoplasmic reticulum] + KLMA_10350_G1M9 [endoplasmic reticulum]

277. KLMA_10350_ERNG_FLIII_NG_Rot2p_complex ER Glycan trimming III (KLMA_10350_ERNG_FLIII_NG_sec_Rot2p_complex)
   3 H2O[endoplasmic reticulum] + KLMA_10350_G1M9 [endoplasmic reticulum] → 3 D-glucose[endoplasmic reticulum] + KLMA_10350_M9 [endoplasmic reticulum]

278. KLMA_10350_ERNG_FLIV_NG_Mns1p_complex ER demanosylation I (KLMA_10350_ERNG_FLIV_NG_sec_Mns1p_complex)
   3 H2O[endoplasmic reticulum] + KLMA_10350_M9 [endoplasmic reticulum] → 3 D-mannose [endoplasmic reticulum] + KLMA_10350_M8 [endoplasmic reticulum]

279. KLMA_10350_M8_s_COPII_normal_ERGL1A_sec_Sec12p_Sar1p_Sec23p_Sec24p_Erv29p_Bet1p_Bos1p_complex Pre budding complex forming for soluble proteins (KLMA_10350_COPII_normal_ERGL1A_sec_Sec12p_Sar1p_Sec23p_Sec24p_Erv29p_Bet1p_Bos1p_complex)
   H2O[endoplasmic reticulum] + GTP [endoplasmic reticulum] + KLMA_10350_M8 [endoplasmic reticulum] → H+[endoplasmic reticulum] + GDP [endoplasmic reticulum] + phosphate [endoplasmic reticulum] + KLMA_10350_M8_COP_coated [endoplasmic reticulum]

280. KLMA_10350_M8_COPII_common_ERGLA_Sec12p_Sar1p_Sec23p_Sec24p_Erv29p COPII formation (KLMA_10350_COPII_ERGL_sec_Sec13p_Sec31p_Sec16p_Sed4p_Sec5p_Sec17p_complex)
   KLMA_10350_M8_COP_coated [endoplasmic reticulum] → KLMA 10350 M8 COP coated [cytoplasm]

281. KLMA_10350_M8_COPII_common_ERGLA_Ypt1p_Uso1p_bug1p_Bet3p_Bet5p_Trs20p_Trs23p_Trs31p_Trs33p COPII fusion (KLMA_10350_COPII_ERGL_sec_Ypt1p_Uso1p_bug1p_Bet3p_Bet5p_Trs20p_Trs23p_Trs31p_Trs33p_complex)
   H2O [cytoplasm] + GTP [cytoplasm] + KLMA 10350 M8 COP coated [cytoplasm] → H+ [cytoplasm] + phosphate [cytoplasm] + GDP [cytoplasm] + KLMA 10350 M8[Golgi] [Golgi]

282. KLMA 10350 M9 ERAD misfold sec Kar2p complex (KLMA_10350_misfold_ERAD_sec_Kar2p_complex)
   11 H2O[endoplasmic reticulum] + 11 ATP [endoplasmic reticulum] + KLMA_10350_M9 [endoplasmic reticulum] → 11 H+[endoplasmic reticulum] + 11 phosphate [endoplasmic reticulum] + 11 ADP [endoplasmic reticulum] + KLMA_10350_M9_misf [endoplasmic reticulum]

283. KLMA_10370_OG_M1_ERNG_NG_OSTC_complex ER N-glycosylation (KLMA_10370_ERNG_NG_sec_OSTC_complex)
   2 Glucose(3)Mannose(9)GlucoseNAc(2)-PP-dolichol [endoplasmic reticulum] + KLMA_10370_OG_M1 [endoplasmic reticulum] → 2 dolichyl phosphate[endoplasmic reticulum] + KLMA_10370_OG_M1_G3M9 [endoplasmic reticulum]

284. KLMA_10370_OG_M1_ERNG_FLI_NG_Cwh41p_complex ER Glycan trimming I (KLMA_10370_ERNG_FLI_NG_sec_Cwh41p_complex)
   2 H2O[endoplasmic reticulum] + KLMA_10370_OG_M1_G3M9 [endoplasmic reticulum] → 2 D-glucose[endoplasmic reticulum] + KLMA_10370_OG_M1_G2M9 [endoplasmic reticulum]

285. KLMA_10370_OG_M1_ERNG_FLII_NG_Rot2p_complex ER Glycan trimming II (KLMA_10370_ERNG_FLII_NG_sec_Rot2p_complex)
   2 H2O[endoplasmic reticulum] + KLMA_10370_OG_M1_G2M9 [endoplasmic reticulum] → 2 D-glucose[endoplasmic reticulum] + KLMA_10370_OG_M1_G1M9 [endoplasmic reticulum]

286. KLMA_10370_OG_M1_ERNG_FLIII_NG_Rot2p_complex ER Glycan trimming III (KLMA_10370_ERNG_FLIII_NG_sec_Rot2p_complex)
   2 H2O[endoplasmic reticulum] + KLMA_10370_OG_M1_G1M9 [endoplasmic reticulum] → 2 D-glucose[endoplasmic reticulum] + KLMA_10370_OG_M1_M9 [endoplasmic reticulum]

287. KLMA_10370_OG_M1_ERNG_FLIV_NG_Mns1p_complex ER demanosylation I (KLMA_10370_ERNG_FLIV_NG_sec_Mns1p_complex)
   2 H2O[endoplasmic reticulum] + KLMA_10370_OG_M1_M9 [endoplasmic reticulum] → 2 D-mannose [endoplasmic reticulum] + KLMA_10370_OG_M1_M8 [endoplasmic reticulum]

288. KLMA_10370_OG_M1_M8_COPII_TransM_ERGL1B_sec_Sec12p_Sar1p_Sec23p_Sec24p_Bet1p_Bos1p_complex Pre budding complex forming for soluble proteins (KLMA_10370_COPII_TransM_ERGL1B_sec_Sec12p_Sar1p_Sec23p_Sec24p_Bet1p_Bos1p_complex)
   H2O[endoplasmic reticulum] + GTP [endoplasmic reticulum] + KLMA_10370_OG_M1_M8 [endoplasmic reticulum] → H+[endoplasmic reticulum] + GDP [endoplasmic reticulum] + phosphate [endoplasmic reticulum] + KLMA_10370_OG_M1_M8_COP_coated [endoplasmic reticulum]

289. KLMA_10370_OG_M1_M8_COPII_common_ERGLA_Sec12p_Sar1p_Sec23p_Sec24p_Erv29p COPII formation (KLMA_10370_COPII_ERGL_sec_Sec13p_Sec31p_Sec16p_Sed4p_Sec5p_Sec17p_complex)
   KLMA_10370_OG_M1_M8_COP_coated [endoplasmic reticulum] → KLMA 10370 OG M1 M8 COP coated [cytoplasm]

290. KLMA_10370_OG_M1_M8_COPII_common_ERGLA_Ypt1p_Uso1p_bug1p_Bet3p_Bet5p_Trs20p_Trs23p_Trs31p_Trs33p COPII fusion (KLMA_10370_COPII_ERGL_sec_Ypt1p_Uso1p_bug1p_Bet3p_Bet5p_Trs20p_Trs23p_Trs31p_Trs33p_complex)
   H2O [cytoplasm] + GTP [cytoplasm] + KLMA 10370 OG M1 M8 COP coated [cytoplasm] → H+ [cytoplasm] + phosphate [cytoplasm] + GDP [cytoplasm] + KLMA 10370 OG M1 M8[Golgi] [Golgi]

291. KLMA 10370 OG M1 M9 ERAD misfold sec Kar2p complex (KLMA_10370_misfold_ERAD_sec_Kar2p_complex)
   11 H2O[endoplasmic reticulum] + 11 ATP [endoplasmic reticulum] + KLMA_10370_OG_M1_M9 [endoplasmic reticulum] → 11 H+[endoplasmic reticulum] + 11 phosphate [endoplasmic reticulum] + 11 ADP [endoplasmic reticulum] + KLMA_10370_OG_M1_M9_misf [endoplasmic reticulum]

292. KLMA_10498_ERNG_NG_OSTC_complex ER N-glycosylation (KLMA_10498_ERNG_NG_sec_OSTC_complex)
   3 Glucose(3)Mannose(9)GlucoseNAc(2)-PP-dolichol [endoplasmic reticulum] + KLMA_10498 [endoplasmic reticulum] → 3 dolichyl phosphate[endoplasmic reticulum] + KLMA_10498_G3M9 [endoplasmic reticulum]

293. KLMA_10498_ERNG_FLI_NG_Cwh41p_complex ER Glycan trimming I (KLMA_10498_ERNG_FLI_NG_sec_Cwh41p_complex)
   3 H2O[endoplasmic reticulum] + KLMA_10498_G3M9 [endoplasmic reticulum] → 3 D-glucose[endoplasmic reticulum] + KLMA_10498_G2M9 [endoplasmic reticulum]

294. KLMA_10498_ERNG_FLII_NG_Rot2p_complex ER Glycan trimming II (KLMA_10498_ERNG_FLII_NG_sec_Rot2p_complex)
   3 H2O[endoplasmic reticulum] + KLMA_10498_G2M9 [endoplasmic reticulum] → 3 D-glucose[endoplasmic reticulum] + KLMA_10498_G1M9 [endoplasmic reticulum]

295. KLMA_10498_ERNG_FLIII_NG_Rot2p_complex ER Glycan trimming III (KLMA_10498_ERNG_FLIII_NG_sec_Rot2p_complex)
   3 H2O[endoplasmic reticulum] + KLMA_10498_G1M9 [endoplasmic reticulum] → 3 D-glucose[endoplasmic reticulum] + KLMA_10498_M9 [endoplasmic reticulum]

296. KLMA_10498_ERNG_FLIV_NG_Mns1p_complex ER demanosylation I (KLMA_10498_ERNG_FLIV_NG_sec_Mns1p_complex)
   3 H2O[endoplasmic reticulum] + KLMA_10498_M9 [endoplasmic reticulum] → 3 D-mannose [endoplasmic reticulum] + KLMA_10498_M8 [endoplasmic reticulum]

297. KLMA_10498_M8_COPII_TransM_ERGL1B_sec_Sec12p_Sar1p_Sec23p_Sec24p_Bet1p_Bos1p_complex Pre budding complex forming for soluble proteins (KLMA_10498_COPII_TransM_ERGL1B_sec_Sec12p_Sar1p_Sec23p_Sec24p_Bet1p_Bos1p_complex)
   H2O[endoplasmic reticulum] + GTP [endoplasmic reticulum] + KLMA_10498_M8 [endoplasmic reticulum] → H+[endoplasmic reticulum] + GDP [endoplasmic reticulum] + phosphate [endoplasmic reticulum] + KLMA_10498_M8_COP_coated [endoplasmic reticulum]

298. KLMA_10498_M8_COPII_common_ERGLA_Sec12p_Sar1p_Sec23p_Sec24p_Erv29p COPII formation (KLMA_10498_COPII_ERGL_sec_Sec13p_Sec31p_Sec16p_Sed4p_Sec5p_Sec17p_complex)
   KLMA_10498_M8_COP_coated [endoplasmic reticulum] → KLMA 10498 M8 COP coated [cytoplasm]

299. KLMA_10498_M8_COPII_common_ERGLA_Ypt1p_Uso1p_bug1p_Bet3p_Bet5p_Trs20p_Trs23p_Trs31p_Trs33p COPII fusion (KLMA_10498_COPII_ERGL_sec_Ypt1p_Uso1p_bug1p_Bet3p_Bet5p_Trs20p_Trs23p_Trs31p_Trs33p_complex)
   H2O [cytoplasm] + GTP [cytoplasm] + KLMA 10498 M8 COP coated [cytoplasm] → H+ [cytoplasm] + phosphate [cytoplasm] + GDP [cytoplasm] + KLMA 10498 M8[Golgi] [Golgi]

300. KLMA 10498 M9 ERAD misfold sec Kar2p complex (KLMA_10498_misfold_ERAD_sec_Kar2p_complex)
   14 H2O[endoplasmic reticulum] + 14 ATP [endoplasmic reticulum] + KLMA_10498_M9 [endoplasmic reticulum] → 14 H+[endoplasmic reticulum] + 14 phosphate [endoplasmic reticulum] + 14 ADP [endoplasmic reticulum] + KLMA_10498_M9_misf [endoplasmic reticulum]

301. KLMA_10508_ERNG_NG_OSTC_complex ER N-glycosylation (KLMA_10508_ERNG_NG_sec_OSTC_complex)
   Glucose(3)Mannose(9)GlucoseNAc(2)-PP-dolichol [endoplasmic reticulum] + KLMA_10508 [endoplasmic reticulum] → dolichyl phosphate[endoplasmic reticulum] + KLMA_10508_G3M9 [endoplasmic reticulum]

302. KLMA_10508_ERNG_FLI_NG_Cwh41p_complex ER Glycan trimming I (KLMA_10508_ERNG_FLI_NG_sec_Cwh41p_complex)
   H2O[endoplasmic reticulum] + KLMA_10508_G3M9 [endoplasmic reticulum] → D-glucose[endoplasmic reticulum] + KLMA_10508_G2M9 [endoplasmic reticulum]

303. KLMA_10508_ERNG_FLII_NG_Rot2p_complex ER Glycan trimming II (KLMA_10508_ERNG_FLII_NG_sec_Rot2p_complex)
   H2O[endoplasmic reticulum] + KLMA_10508_G2M9 [endoplasmic reticulum] → D-glucose[endoplasmic reticulum] + KLMA_10508_G1M9 [endoplasmic reticulum]

304. KLMA_10508_ERNG_FLIII_NG_Rot2p_complex ER Glycan trimming III (KLMA_10508_ERNG_FLIII_NG_sec_Rot2p_complex)
   H2O[endoplasmic reticulum] + KLMA_10508_G1M9 [endoplasmic reticulum] → D-glucose[endoplasmic reticulum] + KLMA_10508_M9 [endoplasmic reticulum]

305. KLMA_10508_ERNG_FLIV_NG_Mns1p_complex ER demanosylation I (KLMA_10508_ERNG_FLIV_NG_sec_Mns1p_complex)
   H2O[endoplasmic reticulum] + KLMA_10508_M9 [endoplasmic reticulum] → D-mannose [endoplasmic reticulum] + KLMA_10508_M8 [endoplasmic reticulum]

306. KLMA_10508_M8_s_COPII_normal_ERGL1A_sec_Sec12p_Sar1p_Sec23p_Sec24p_Erv29p_Bet1p_Bos1p_complex Pre budding complex forming for soluble proteins (KLMA_10508_COPII_normal_ERGL1A_sec_Sec12p_Sar1p_Sec23p_Sec24p_Erv29p_Bet1p_Bos1p_complex)
   H2O[endoplasmic reticulum] + GTP [endoplasmic reticulum] + KLMA_10508_M8 [endoplasmic reticulum] → H+[endoplasmic reticulum] + GDP [endoplasmic reticulum] + phosphate [endoplasmic reticulum] + KLMA_10508_M8_COP_coated [endoplasmic reticulum]

307. KLMA_10508_M8_COPII_common_ERGLA_Sec12p_Sar1p_Sec23p_Sec24p_Erv29p COPII formation (KLMA_10508_COPII_ERGL_sec_Sec13p_Sec31p_Sec16p_Sed4p_Sec5p_Sec17p_complex)
   KLMA_10508_M8_COP_coated [endoplasmic reticulum] → KLMA 10508 M8 COP coated [cytoplasm]

308. KLMA_10508_M8_COPII_common_ERGLA_Ypt1p_Uso1p_bug1p_Bet3p_Bet5p_Trs20p_Trs23p_Trs31p_Trs33p COPII fusion (KLMA_10508_COPII_ERGL_sec_Ypt1p_Uso1p_bug1p_Bet3p_Bet5p_Trs20p_Trs23p_Trs31p_Trs33p_complex)
   H2O [cytoplasm] + GTP [cytoplasm] + KLMA 10508 M8 COP coated [cytoplasm] → H+ [cytoplasm] + phosphate [cytoplasm] + GDP [cytoplasm] + KLMA 10508 M8[Golgi] [Golgi]

309. KLMA 10508 M9 ERAD misfold sec Kar2p complex (KLMA_10508_misfold_ERAD_sec_Kar2p_complex)
   15 H2O[endoplasmic reticulum] + 15 ATP [endoplasmic reticulum] + KLMA_10508_M9 [endoplasmic reticulum] → 15 H+[endoplasmic reticulum] + 15 phosphate [endoplasmic reticulum] + 15 ADP [endoplasmic reticulum] + KLMA_10508_M9_misf [endoplasmic reticulum]

310. KLMA_10516_ERNG_NG_OSTC_complex ER N-glycosylation (KLMA_10516_ERNG_NG_sec_OSTC_complex)
   Glucose(3)Mannose(9)GlucoseNAc(2)-PP-dolichol [endoplasmic reticulum] + KLMA_10516 [endoplasmic reticulum] → dolichyl phosphate[endoplasmic reticulum] + KLMA_10516_G3M9 [endoplasmic reticulum]

311. KLMA_10516_ERNG_FLI_NG_Cwh41p_complex ER Glycan trimming I (KLMA_10516_ERNG_FLI_NG_sec_Cwh41p_complex)
   H2O[endoplasmic reticulum] + KLMA_10516_G3M9 [endoplasmic reticulum] → D-glucose[endoplasmic reticulum] + KLMA_10516_G2M9 [endoplasmic reticulum]

312. KLMA_10516_ERNG_FLII_NG_Rot2p_complex ER Glycan trimming II (KLMA_10516_ERNG_FLII_NG_sec_Rot2p_complex)
   H2O[endoplasmic reticulum] + KLMA_10516_G2M9 [endoplasmic reticulum] → D-glucose[endoplasmic reticulum] + KLMA_10516_G1M9 [endoplasmic reticulum]

313. KLMA_10516_ERNG_FLIII_NG_Rot2p_complex ER Glycan trimming III (KLMA_10516_ERNG_FLIII_NG_sec_Rot2p_complex)
   H2O[endoplasmic reticulum] + KLMA_10516_G1M9 [endoplasmic reticulum] → D-glucose[endoplasmic reticulum] + KLMA_10516_M9 [endoplasmic reticulum]

314. KLMA_10516_ERNG_FLIV_NG_Mns1p_complex ER demanosylation I (KLMA_10516_ERNG_FLIV_NG_sec_Mns1p_complex)
   H2O[endoplasmic reticulum] + KLMA_10516_M9 [endoplasmic reticulum] → D-mannose [endoplasmic reticulum] + KLMA_10516_M8 [endoplasmic reticulum]

315. KLMA_10516_M8_s_COPII_normal_ERGL1A_sec_Sec12p_Sar1p_Sec23p_Sec24p_Erv29p_Bet1p_Bos1p_complex Pre budding complex forming for soluble proteins (KLMA_10516_COPII_normal_ERGL1A_sec_Sec12p_Sar1p_Sec23p_Sec24p_Erv29p_Bet1p_Bos1p_complex)
   H2O[endoplasmic reticulum] + GTP [endoplasmic reticulum] + KLMA_10516_M8 [endoplasmic reticulum] → H+[endoplasmic reticulum] + GDP [endoplasmic reticulum] + phosphate [endoplasmic reticulum] + KLMA_10516_M8_COP_coated [endoplasmic reticulum]

316. KLMA_10516_M8_COPII_common_ERGLA_Sec12p_Sar1p_Sec23p_Sec24p_Erv29p COPII formation (KLMA_10516_COPII_ERGL_sec_Sec13p_Sec31p_Sec16p_Sed4p_Sec5p_Sec17p_complex)
   KLMA_10516_M8_COP_coated [endoplasmic reticulum] → KLMA 10516 M8 COP coated [cytoplasm]

317. KLMA_10516_M8_COPII_common_ERGLA_Ypt1p_Uso1p_bug1p_Bet3p_Bet5p_Trs20p_Trs23p_Trs31p_Trs33p COPII fusion (KLMA_10516_COPII_ERGL_sec_Ypt1p_Uso1p_bug1p_Bet3p_Bet5p_Trs20p_Trs23p_Trs31p_Trs33p_complex)
   H2O [cytoplasm] + GTP [cytoplasm] + KLMA 10516 M8 COP coated [cytoplasm] → H+ [cytoplasm] + phosphate [cytoplasm] + GDP [cytoplasm] + KLMA 10516 M8[Golgi] [Golgi]

318. KLMA 10516 M9 ERAD misfold sec Kar2p complex (KLMA_10516_misfold_ERAD_sec_Kar2p_complex)
   10 H2O[endoplasmic reticulum] + 10 ATP [endoplasmic reticulum] + KLMA_10516_M9 [endoplasmic reticulum] → 10 H+[endoplasmic reticulum] + 10 phosphate [endoplasmic reticulum] + 10 ADP [endoplasmic reticulum] + KLMA_10516_M9_misf [endoplasmic reticulum]

319. KLMA_10518_OG_M1_ERNG_NG_OSTC_complex ER N-glycosylation (KLMA_10518_ERNG_NG_sec_OSTC_complex)
   12 Glucose(3)Mannose(9)GlucoseNAc(2)-PP-dolichol [endoplasmic reticulum] + KLMA_10518_OG_M1 [endoplasmic reticulum] → 12 dolichyl phosphate[endoplasmic reticulum] + KLMA_10518_OG_M1_G3M9 [endoplasmic reticulum]

320. KLMA_10518_OG_M1_ERNG_FLI_NG_Cwh41p_complex ER Glycan trimming I (KLMA_10518_ERNG_FLI_NG_sec_Cwh41p_complex)
   12 H2O[endoplasmic reticulum] + KLMA_10518_OG_M1_G3M9 [endoplasmic reticulum] → 12 D-glucose[endoplasmic reticulum] + KLMA_10518_OG_M1_G2M9 [endoplasmic reticulum]

321. KLMA_10518_OG_M1_ERNG_FLII_NG_Rot2p_complex ER Glycan trimming II (KLMA_10518_ERNG_FLII_NG_sec_Rot2p_complex)
   12 H2O[endoplasmic reticulum] + KLMA_10518_OG_M1_G2M9 [endoplasmic reticulum] → 12 D-glucose[endoplasmic reticulum] + KLMA_10518_OG_M1_G1M9 [endoplasmic reticulum]

322. KLMA_10518_OG_M1_ERNG_FLIII_NG_Rot2p_complex ER Glycan trimming III (KLMA_10518_ERNG_FLIII_NG_sec_Rot2p_complex)
   12 H2O[endoplasmic reticulum] + KLMA_10518_OG_M1_G1M9 [endoplasmic reticulum] → 12 D-glucose[endoplasmic reticulum] + KLMA_10518_OG_M1_M9 [endoplasmic reticulum]

323. KLMA_10518_OG_M1_ERNG_FLIV_NG_Mns1p_complex ER demanosylation I (KLMA_10518_ERNG_FLIV_NG_sec_Mns1p_complex)
   12 H2O[endoplasmic reticulum] + KLMA_10518_OG_M1_M9 [endoplasmic reticulum] → 12 D-mannose [endoplasmic reticulum] + KLMA_10518_OG_M1_M8 [endoplasmic reticulum]

324. KLMA_10518_OG_M1_M8_s_COPII_normal_ERGL1A_sec_Sec12p_Sar1p_Sec23p_Sec24p_Erv29p_Bet1p_Bos1p_complex Pre budding complex forming for soluble proteins (KLMA_10518_COPII_normal_ERGL1A_sec_Sec12p_Sar1p_Sec23p_Sec24p_Erv29p_Bet1p_Bos1p_complex)
   H2O[endoplasmic reticulum] + GTP [endoplasmic reticulum] + KLMA_10518_OG_M1_M8 [endoplasmic reticulum] → H+[endoplasmic reticulum] + GDP [endoplasmic reticulum] + phosphate [endoplasmic reticulum] + KLMA_10518_OG_M1_M8_COP_coated [endoplasmic reticulum]

325. KLMA_10518_OG_M1_M8_COPII_common_ERGLA_Sec12p_Sar1p_Sec23p_Sec24p_Erv29p COPII formation (KLMA_10518_COPII_ERGL_sec_Sec13p_Sec31p_Sec16p_Sed4p_Sec5p_Sec17p_complex)
   KLMA_10518_OG_M1_M8_COP_coated [endoplasmic reticulum] → KLMA 10518 OG M1 M8 COP coated [cytoplasm]

326. KLMA_10518_OG_M1_M8_COPII_common_ERGLA_Ypt1p_Uso1p_bug1p_Bet3p_Bet5p_Trs20p_Trs23p_Trs31p_Trs33p COPII fusion (KLMA_10518_COPII_ERGL_sec_Ypt1p_Uso1p_bug1p_Bet3p_Bet5p_Trs20p_Trs23p_Trs31p_Trs33p_complex)
   H2O [cytoplasm] + GTP [cytoplasm] + KLMA 10518 OG M1 M8 COP coated [cytoplasm] → H+ [cytoplasm] + phosphate [cytoplasm] + GDP [cytoplasm] + KLMA 10518 OG M1 M8[Golgi] [Golgi]

327. KLMA 10518 OG M1 M9 ERAD misfold sec Kar2p complex (KLMA_10518_misfold_ERAD_sec_Kar2p_complex)
   14 H2O[endoplasmic reticulum] + 14 ATP [endoplasmic reticulum] + KLMA_10518_OG_M1_M9 [endoplasmic reticulum] → 14 H+[endoplasmic reticulum] + 14 phosphate [endoplasmic reticulum] + 14 ADP [endoplasmic reticulum] + KLMA_10518_OG_M1_M9_misf [endoplasmic reticulum]

328. KLMA_10527_OG_M1_ERNG_NG_OSTC_complex ER N-glycosylation (KLMA_10527_ERNG_NG_sec_OSTC_complex)
   Glucose(3)Mannose(9)GlucoseNAc(2)-PP-dolichol [endoplasmic reticulum] + KLMA_10527_OG_M1 [endoplasmic reticulum] → dolichyl phosphate[endoplasmic reticulum] + KLMA_10527_OG_M1_G3M9 [endoplasmic reticulum]

329. KLMA_10527_OG_M1_ERNG_FLI_NG_Cwh41p_complex ER Glycan trimming I (KLMA_10527_ERNG_FLI_NG_sec_Cwh41p_complex)
   H2O[endoplasmic reticulum] + KLMA_10527_OG_M1_G3M9 [endoplasmic reticulum] → D-glucose[endoplasmic reticulum] + KLMA_10527_OG_M1_G2M9 [endoplasmic reticulum]

330. KLMA_10527_OG_M1_ERNG_FLII_NG_Rot2p_complex ER Glycan trimming II (KLMA_10527_ERNG_FLII_NG_sec_Rot2p_complex)
   H2O[endoplasmic reticulum] + KLMA_10527_OG_M1_G2M9 [endoplasmic reticulum] → D-glucose[endoplasmic reticulum] + KLMA_10527_OG_M1_G1M9 [endoplasmic reticulum]

331. KLMA_10527_OG_M1_ERNG_FLIII_NG_Rot2p_complex ER Glycan trimming III (KLMA_10527_ERNG_FLIII_NG_sec_Rot2p_complex)
   H2O[endoplasmic reticulum] + KLMA_10527_OG_M1_G1M9 [endoplasmic reticulum] → D-glucose[endoplasmic reticulum] + KLMA_10527_OG_M1_M9 [endoplasmic reticulum]

332. KLMA_10527_OG_M1_ERNG_FLIV_NG_Mns1p_complex ER demanosylation I (KLMA_10527_ERNG_FLIV_NG_sec_Mns1p_complex)
   H2O[endoplasmic reticulum] + KLMA_10527_OG_M1_M9 [endoplasmic reticulum] → D-mannose [endoplasmic reticulum] + KLMA_10527_OG_M1_M8 [endoplasmic reticulum]

333. KLMA_10527_OG_M1_M8_COPII_TransM_ERGL1B_sec_Sec12p_Sar1p_Sec23p_Sec24p_Bet1p_Bos1p_complex Pre budding complex forming for soluble proteins (KLMA_10527_COPII_TransM_ERGL1B_sec_Sec12p_Sar1p_Sec23p_Sec24p_Bet1p_Bos1p_complex)
   H2O[endoplasmic reticulum] + GTP [endoplasmic reticulum] + KLMA_10527_OG_M1_M8 [endoplasmic reticulum] → H+[endoplasmic reticulum] + GDP [endoplasmic reticulum] + phosphate [endoplasmic reticulum] + KLMA_10527_OG_M1_M8_COP_coated [endoplasmic reticulum]

334. KLMA_10527_OG_M1_M8_COPII_common_ERGLA_Sec12p_Sar1p_Sec23p_Sec24p_Erv29p COPII formation (KLMA_10527_COPII_ERGL_sec_Sec13p_Sec31p_Sec16p_Sed4p_Sec5p_Sec17p_complex)
   KLMA_10527_OG_M1_M8_COP_coated [endoplasmic reticulum] → KLMA 10527 OG M1 M8 COP coated [cytoplasm]

335. KLMA_10527_OG_M1_M8_COPII_common_ERGLA_Ypt1p_Uso1p_bug1p_Bet3p_Bet5p_Trs20p_Trs23p_Trs31p_Trs33p COPII fusion (KLMA_10527_COPII_ERGL_sec_Ypt1p_Uso1p_bug1p_Bet3p_Bet5p_Trs20p_Trs23p_Trs31p_Trs33p_complex)
   H2O [cytoplasm] + GTP [cytoplasm] + KLMA 10527 OG M1 M8 COP coated [cytoplasm] → H+ [cytoplasm] + phosphate [cytoplasm] + GDP [cytoplasm] + KLMA 10527 OG M1 M8[Golgi] [Golgi]

336. KLMA 10527 OG M1 M9 ERAD misfold sec Kar2p complex (KLMA_10527_misfold_ERAD_sec_Kar2p_complex)
   9 H2O[endoplasmic reticulum] + 9 ATP [endoplasmic reticulum] + KLMA_10527_OG_M1_M9 [endoplasmic reticulum] → 9 H+[endoplasmic reticulum] + 9 phosphate [endoplasmic reticulum] + 9 ADP [endoplasmic reticulum] + KLMA_10527_OG_M1_M9_misf [endoplasmic reticulum]

337. KLMA_10545_ERNG_NG_OSTC_complex ER N-glycosylation (KLMA_10545_ERNG_NG_sec_OSTC_complex)
   Glucose(3)Mannose(9)GlucoseNAc(2)-PP-dolichol [endoplasmic reticulum] + KLMA_10545 [endoplasmic reticulum] → dolichyl phosphate[endoplasmic reticulum] + KLMA_10545_G3M9 [endoplasmic reticulum]

338. KLMA_10545_ERNG_FLI_NG_Cwh41p_complex ER Glycan trimming I (KLMA_10545_ERNG_FLI_NG_sec_Cwh41p_complex)
   H2O[endoplasmic reticulum] + KLMA_10545_G3M9 [endoplasmic reticulum] → D-glucose[endoplasmic reticulum] + KLMA_10545_G2M9 [endoplasmic reticulum]

339. KLMA_10545_ERNG_FLII_NG_Rot2p_complex ER Glycan trimming II (KLMA_10545_ERNG_FLII_NG_sec_Rot2p_complex)
   H2O[endoplasmic reticulum] + KLMA_10545_G2M9 [endoplasmic reticulum] → D-glucose[endoplasmic reticulum] + KLMA_10545_G1M9 [endoplasmic reticulum]

340. KLMA_10545_ERNG_FLIII_NG_Rot2p_complex ER Glycan trimming III (KLMA_10545_ERNG_FLIII_NG_sec_Rot2p_complex)
   H2O[endoplasmic reticulum] + KLMA_10545_G1M9 [endoplasmic reticulum] → D-glucose[endoplasmic reticulum] + KLMA_10545_M9 [endoplasmic reticulum]

341. KLMA_10545_ERNG_FLIV_NG_Mns1p_complex ER demanosylation I (KLMA_10545_ERNG_FLIV_NG_sec_Mns1p_complex)
   H2O[endoplasmic reticulum] + KLMA_10545_M9 [endoplasmic reticulum] → D-mannose [endoplasmic reticulum] + KLMA_10545_M8 [endoplasmic reticulum]

342. KLMA_10545_M8_COPII_TransM_ERGL1B_sec_Sec12p_Sar1p_Sec23p_Sec24p_Bet1p_Bos1p_complex Pre budding complex forming for soluble proteins (KLMA_10545_COPII_TransM_ERGL1B_sec_Sec12p_Sar1p_Sec23p_Sec24p_Bet1p_Bos1p_complex)
   H2O[endoplasmic reticulum] + GTP [endoplasmic reticulum] + KLMA_10545_M8 [endoplasmic reticulum] → H+[endoplasmic reticulum] + GDP [endoplasmic reticulum] + phosphate [endoplasmic reticulum] + KLMA_10545_M8_COP_coated [endoplasmic reticulum]

343. KLMA_10545_M8_COPII_common_ERGLA_Sec12p_Sar1p_Sec23p_Sec24p_Erv29p COPII formation (KLMA_10545_COPII_ERGL_sec_Sec13p_Sec31p_Sec16p_Sed4p_Sec5p_Sec17p_complex)
   KLMA_10545_M8_COP_coated [endoplasmic reticulum] → KLMA 10545 M8 COP coated [cytoplasm]

344. KLMA_10545_M8_COPII_common_ERGLA_Ypt1p_Uso1p_bug1p_Bet3p_Bet5p_Trs20p_Trs23p_Trs31p_Trs33p COPII fusion (KLMA_10545_COPII_ERGL_sec_Ypt1p_Uso1p_bug1p_Bet3p_Bet5p_Trs20p_Trs23p_Trs31p_Trs33p_complex)
   H2O [cytoplasm] + GTP [cytoplasm] + KLMA 10545 M8 COP coated [cytoplasm] → H+ [cytoplasm] + phosphate [cytoplasm] + GDP [cytoplasm] + KLMA 10545 M8[Golgi] [Golgi]

345. KLMA 10545 M9 ERAD misfold sec Kar2p complex (KLMA_10545_misfold_ERAD_sec_Kar2p_complex)
   14 H2O[endoplasmic reticulum] + 14 ATP [endoplasmic reticulum] + KLMA_10545_M9 [endoplasmic reticulum] → 14 H+[endoplasmic reticulum] + 14 phosphate [endoplasmic reticulum] + 14 ADP [endoplasmic reticulum] + KLMA_10545_M9_misf [endoplasmic reticulum]

346. KLMA_10546_ERNG_NG_OSTC_complex ER N-glycosylation (KLMA_10546_ERNG_NG_sec_OSTC_complex)
   2 Glucose(3)Mannose(9)GlucoseNAc(2)-PP-dolichol [endoplasmic reticulum] + KLMA_10546 [endoplasmic reticulum] → 2 dolichyl phosphate[endoplasmic reticulum] + KLMA_10546_G3M9 [endoplasmic reticulum]

347. KLMA_10546_ERNG_FLI_NG_Cwh41p_complex ER Glycan trimming I (KLMA_10546_ERNG_FLI_NG_sec_Cwh41p_complex)
   2 H2O[endoplasmic reticulum] + KLMA_10546_G3M9 [endoplasmic reticulum] → 2 D-glucose[endoplasmic reticulum] + KLMA_10546_G2M9 [endoplasmic reticulum]

348. KLMA_10546_ERNG_FLII_NG_Rot2p_complex ER Glycan trimming II (KLMA_10546_ERNG_FLII_NG_sec_Rot2p_complex)
   2 H2O[endoplasmic reticulum] + KLMA_10546_G2M9 [endoplasmic reticulum] → 2 D-glucose[endoplasmic reticulum] + KLMA_10546_G1M9 [endoplasmic reticulum]

349. KLMA_10546_ERNG_FLIII_NG_Rot2p_complex ER Glycan trimming III (KLMA_10546_ERNG_FLIII_NG_sec_Rot2p_complex)
   2 H2O[endoplasmic reticulum] + KLMA_10546_G1M9 [endoplasmic reticulum] → 2 D-glucose[endoplasmic reticulum] + KLMA_10546_M9 [endoplasmic reticulum]

350. KLMA_10546_ERNG_FLIV_NG_Mns1p_complex ER demanosylation I (KLMA_10546_ERNG_FLIV_NG_sec_Mns1p_complex)
   2 H2O[endoplasmic reticulum] + KLMA_10546_M9 [endoplasmic reticulum] → 2 D-mannose [endoplasmic reticulum] + KLMA_10546_M8 [endoplasmic reticulum]

351. KLMA_10546_M8_COPII_TransM_ERGL1B_sec_Sec12p_Sar1p_Sec23p_Sec24p_Bet1p_Bos1p_complex Pre budding complex forming for soluble proteins (KLMA_10546_COPII_TransM_ERGL1B_sec_Sec12p_Sar1p_Sec23p_Sec24p_Bet1p_Bos1p_complex)
   H2O[endoplasmic reticulum] + GTP [endoplasmic reticulum] + KLMA_10546_M8 [endoplasmic reticulum] → H+[endoplasmic reticulum] + GDP [endoplasmic reticulum] + phosphate [endoplasmic reticulum] + KLMA_10546_M8_COP_coated [endoplasmic reticulum]

352. KLMA_10546_M8_COPII_common_ERGLA_Sec12p_Sar1p_Sec23p_Sec24p_Erv29p COPII formation (KLMA_10546_COPII_ERGL_sec_Sec13p_Sec31p_Sec16p_Sed4p_Sec5p_Sec17p_complex)
   KLMA_10546_M8_COP_coated [endoplasmic reticulum] → KLMA 10546 M8 COP coated [cytoplasm]

353. KLMA_10546_M8_COPII_common_ERGLA_Ypt1p_Uso1p_bug1p_Bet3p_Bet5p_Trs20p_Trs23p_Trs31p_Trs33p COPII fusion (KLMA_10546_COPII_ERGL_sec_Ypt1p_Uso1p_bug1p_Bet3p_Bet5p_Trs20p_Trs23p_Trs31p_Trs33p_complex)
   H2O [cytoplasm] + GTP [cytoplasm] + KLMA 10546 M8 COP coated [cytoplasm] → H+ [cytoplasm] + phosphate [cytoplasm] + GDP [cytoplasm] + KLMA 10546 M8[Golgi] [Golgi]

354. KLMA 10546 M9 ERAD misfold sec Kar2p complex (KLMA_10546_misfold_ERAD_sec_Kar2p_complex)
   14 H2O[endoplasmic reticulum] + 14 ATP [endoplasmic reticulum] + KLMA_10546_M9 [endoplasmic reticulum] → 14 H+[endoplasmic reticulum] + 14 phosphate [endoplasmic reticulum] + 14 ADP [endoplasmic reticulum] + KLMA_10546_M9_misf [endoplasmic reticulum]

355. KLMA_10547_OG_M1_ERNG_NG_OSTC_complex ER N-glycosylation (KLMA_10547_ERNG_NG_sec_OSTC_complex)
   Glucose(3)Mannose(9)GlucoseNAc(2)-PP-dolichol [endoplasmic reticulum] + KLMA_10547_OG_M1 [endoplasmic reticulum] → dolichyl phosphate[endoplasmic reticulum] + KLMA_10547_OG_M1_G3M9 [endoplasmic reticulum]

356. KLMA_10547_OG_M1_ERNG_FLI_NG_Cwh41p_complex ER Glycan trimming I (KLMA_10547_ERNG_FLI_NG_sec_Cwh41p_complex)
   H2O[endoplasmic reticulum] + KLMA_10547_OG_M1_G3M9 [endoplasmic reticulum] → D-glucose[endoplasmic reticulum] + KLMA_10547_OG_M1_G2M9 [endoplasmic reticulum]

357. KLMA_10547_OG_M1_ERNG_FLII_NG_Rot2p_complex ER Glycan trimming II (KLMA_10547_ERNG_FLII_NG_sec_Rot2p_complex)
   H2O[endoplasmic reticulum] + KLMA_10547_OG_M1_G2M9 [endoplasmic reticulum] → D-glucose[endoplasmic reticulum] + KLMA_10547_OG_M1_G1M9 [endoplasmic reticulum]

358. KLMA_10547_OG_M1_ERNG_FLIII_NG_Rot2p_complex ER Glycan trimming III (KLMA_10547_ERNG_FLIII_NG_sec_Rot2p_complex)
   H2O[endoplasmic reticulum] + KLMA_10547_OG_M1_G1M9 [endoplasmic reticulum] → D-glucose[endoplasmic reticulum] + KLMA_10547_OG_M1_M9 [endoplasmic reticulum]

359. KLMA_10547_OG_M1_ERNG_FLIV_NG_Mns1p_complex ER demanosylation I (KLMA_10547_ERNG_FLIV_NG_sec_Mns1p_complex)
   H2O[endoplasmic reticulum] + KLMA_10547_OG_M1_M9 [endoplasmic reticulum] → D-mannose [endoplasmic reticulum] + KLMA_10547_OG_M1_M8 [endoplasmic reticulum]

360. KLMA_10547_OG_M1_M8_COPII_TransM_ERGL1B_sec_Sec12p_Sar1p_Sec23p_Sec24p_Bet1p_Bos1p_complex Pre budding complex forming for soluble proteins (KLMA_10547_COPII_TransM_ERGL1B_sec_Sec12p_Sar1p_Sec23p_Sec24p_Bet1p_Bos1p_complex)
   H2O[endoplasmic reticulum] + GTP [endoplasmic reticulum] + KLMA_10547_OG_M1_M8 [endoplasmic reticulum] → H+[endoplasmic reticulum] + GDP [endoplasmic reticulum] + phosphate [endoplasmic reticulum] + KLMA_10547_OG_M1_M8_COP_coated [endoplasmic reticulum]

361. KLMA_10547_OG_M1_M8_COPII_common_ERGLA_Sec12p_Sar1p_Sec23p_Sec24p_Erv29p COPII formation (KLMA_10547_COPII_ERGL_sec_Sec13p_Sec31p_Sec16p_Sed4p_Sec5p_Sec17p_complex)
   KLMA_10547_OG_M1_M8_COP_coated [endoplasmic reticulum] → KLMA 10547 OG M1 M8 COP coated [cytoplasm]

362. KLMA_10547_OG_M1_M8_COPII_common_ERGLA_Ypt1p_Uso1p_bug1p_Bet3p_Bet5p_Trs20p_Trs23p_Trs31p_Trs33p COPII fusion (KLMA_10547_COPII_ERGL_sec_Ypt1p_Uso1p_bug1p_Bet3p_Bet5p_Trs20p_Trs23p_Trs31p_Trs33p_complex)
   H2O [cytoplasm] + GTP [cytoplasm] + KLMA 10547 OG M1 M8 COP coated [cytoplasm] → H+ [cytoplasm] + phosphate [cytoplasm] + GDP [cytoplasm] + KLMA 10547 OG M1 M8[Golgi] [Golgi]

363. KLMA 10547 OG M1 M9 ERAD misfold sec Kar2p complex (KLMA_10547_misfold_ERAD_sec_Kar2p_complex)
   14 H2O[endoplasmic reticulum] + 14 ATP [endoplasmic reticulum] + KLMA_10547_OG_M1_M9 [endoplasmic reticulum] → 14 H+[endoplasmic reticulum] + 14 phosphate [endoplasmic reticulum] + 14 ADP [endoplasmic reticulum] + KLMA_10547_OG_M1_M9_misf [endoplasmic reticulum]

364. KLMA_10559_OG_M1_ERNG_NG_OSTC_complex ER N-glycosylation (KLMA_10559_ERNG_NG_sec_OSTC_complex)
   5 Glucose(3)Mannose(9)GlucoseNAc(2)-PP-dolichol [endoplasmic reticulum] + KLMA_10559_OG_M1 [endoplasmic reticulum] → 5 dolichyl phosphate[endoplasmic reticulum] + KLMA_10559_OG_M1_G3M9 [endoplasmic reticulum]

365. KLMA_10559_OG_M1_ERNG_FLI_NG_Cwh41p_complex ER Glycan trimming I (KLMA_10559_ERNG_FLI_NG_sec_Cwh41p_complex)
   5 H2O[endoplasmic reticulum] + KLMA_10559_OG_M1_G3M9 [endoplasmic reticulum] → 5 D-glucose[endoplasmic reticulum] + KLMA_10559_OG_M1_G2M9 [endoplasmic reticulum]

366. KLMA_10559_OG_M1_ERNG_FLII_NG_Rot2p_complex ER Glycan trimming II (KLMA_10559_ERNG_FLII_NG_sec_Rot2p_complex)
   5 H2O[endoplasmic reticulum] + KLMA_10559_OG_M1_G2M9 [endoplasmic reticulum] → 5 D-glucose[endoplasmic reticulum] + KLMA_10559_OG_M1_G1M9 [endoplasmic reticulum]